# Cardiolipin Biosynthesis CL(i-14:0/a-13:0/i-19:0/i-20:0) (SMP0061079, PW062030)

Organism: Homo sapiens
Category: Disease

## Description
Cardiolipin (CL) is an important component of the inner mitochondrial membrane where it constitutes about 20% of the total lipid composition. It is essential for the optimal function of numerous enzymes that are involved in mitochondrial energy metabolism. (Wikipedia) Cardiolipin biosynthesis occurs mainly in the mitochondria, but there also exists an alternative synthesis route for CDP-diacylglycerol that takes place in the endoplasmic reticulum. This second route may supplement this pathway. All membrane-localized enzymes are coloured dark green in the image. First, dihydroxyacetone phosphate (or glycerone phosphate) from glycolysis is used by the cytosolic enzyme glycerol-3-phosphate dehydrogenase [NAD(+)] to synthesize sn-glycerol 3-phosphate. Second, the mitochondrial outer membrane enzyme glycerol-3-phosphate acyltransferase esterifies an acyl-group to the sn-1 position of sn-glycerol 3-phosphate to form 1-acyl-sn-glycerol 3-phosphate (lysophosphatidic acid or LPA). Third, the enzyme 1-acyl-sn-glycerol-3-phosphate acyltransferase converts LPA into phosphatidic acid (PA or 1,2-diacyl-sn-glycerol 3-phosphate) by esterifying an acyl-group to the sn-2 position of the glycerol backbone. PA is then transferred to the inner mitochondrial membrane to continue cardiolipin synthesis. Fourth, magnesium-dependent phosphatidate cytidylyltransferase catalyzes the conversion of PA into CDP-diacylglycerol. Fifth, CDP-diacylglycerol--glycerol-3-phosphate 3-phosphatidyltransferase synthesizes phosphatidylglycerophosphate (PGP). Sixth, phosphatidylglycerophosphatase and protein-tyrosine phosphatase dephosphorylates PGP to form phosphatidylglycerol (PG). Last, cardiolipin synthase catalyzes the synthesis of cardiolipin by transferring a phosphatidyl group from a second CDP-diacylglycerol to PG. It requires a divalent metal cation cofactor. Newly synthesized cardiolipins undergo remodeling, a process carried out by the enzyme tafazzin. A mutated tafazzin gene disrupts this post-synthetic remodeling and causes Barth syndrome (BTHS), an X-linked human disease (PMID: 16973164). BTHS patients seem to lack acyl specificity and consequently, many potential cardiolipin species can exist (PMID: 16226238).

## Steps
1. NADH + Dihydroxyacetone phosphate + Hydrogen Ion => NAD + Glycerol 3-phosphate; enzyme: Glycerol-3-phosphate dehydrogenase [NAD(+)], cytoplasmic (GPD1)
2. Isotetradecanoyl-CoA + Glycerol 3-phosphate => Coenzyme A + LPA(i-14:0/0:0); enzyme: Glycerol-3-phosphate acyltransferase 1, mitochondrial (GPAM)
3. LPA(i-14:0/0:0) + Anteisotridecanoyl-CoA => Coenzyme A + PA(i-14:0/a-13:0); enzyme: 1-acyl-sn-glycerol-3-phosphate acyltransferase epsilon (AGPAT5)
4. Cytidine triphosphate + PA(i-14:0/a-13:0) => CDP-DG(i-14:0/a-13:0) + Pyrophosphate; enzyme: Phosphatidate cytidylyltransferase 2 (CDS2); EC 2.7.7.41
5. CDP-DG(i-14:0/a-13:0) + Glycerol 3-phosphate => Cytidine monophosphate + PGP(i-14:0/a-13:0); enzyme: CDP-diacylglycerol--glycerol-3-phosphate 3-phosphatidyltransferase, mitochondrial (PGS1); EC 2.7.8.5
6. Water + PGP(i-14:0/a-13:0) => PG(i-14:0/a-13:0) + Phosphate; enzyme: Phosphatidylglycerophosphatase and protein-tyrosine phosphatase 1 (PTPMT1)
7. PG(i-14:0/a-13:0) + CDP-DG(i-19:0/i-20:0) => Cytidine monophosphate + CL(i-14:0/a-13:0/i-19:0/i-20:0); enzyme: Cardiolipin synthase (CRLS1)

## Linked pathways
Glycolysis via Dihydroxyacetone phosphate

## Proteins
Phosphatidate cytidylyltransferase 2 (CDS2, O95674); Cardiolipin synthase (CRLS1, Q9UJA2); CDP-diacylglycerol--glycerol-3-phosphate 3-phosphatidyltransferase, mitochondrial (PGS1, Q32NB8); Glycerol-3-phosphate acyltransferase 1, mitochondrial (GPAM, Q9HCL2); Glycerol-3-phosphate dehydrogenase [NAD(+)], cytoplasmic (GPD1, P21695); Phosphatidylglycerophosphatase and protein-tyrosine phosphatase 1 (PTPMT1, Q8WUK0); 1-acyl-sn-glycerol-3-phosphate acyltransferase epsilon (AGPAT5, Q9NUQ2)

## Metabolites
Anteisotridecanoyl-CoA; CDP-DG(i-14:0/a-13:0); CDP-DG(i-19:0/i-20:0); CL(i-14:0/a-13:0/i-19:0/i-20:0); Coenzyme A; Cytidine monophosphate; Cytidine triphosphate; Dihydroxyacetone phosphate; Glycerol 3-phosphate; Hydrogen Ion; Isotetradecanoyl-CoA; LPA(i-14:0/0:0); NAD; NADH; PA(i-14:0/a-13:0); PG(i-14:0/a-13:0); PGP(i-14:0/a-13:0); Phosphate; Pyrophosphate; Water

## References
PMID 16678169, PMID 21173190, PMID 22409430, PMID 18238778, PMID 16460752, PMID 24549054, PMID 7772607, PMID 14702039, PMID 17974005